Glyoxylate and dicarboxylate metabolism in Limosilactobacillus fermentum IFO 3956
Subsystem of Lactobacillus fermentum IFO 3956 (Tjmoutinho/Lactobacillus), a genome-scale metabolic model of Limosilactobacillus fermentum IFO 3956. It holds 4 reactions and 3 genes.
The model file names no subsystems; reactions are grouped by the subsystem or pathway that their identifiers have in BiGG, VMH, KEGG or MetaCyc, so a group may be only a fragment of its pathway.

1. Glycolate:NADP+ oxidoreductase (rxn00324_c), EC 1.1.1.26, 1.1.1.79
   NADP + Glycolate <-> NADPH + Glyoxalate + H+  (cytosol)
   Genes: 334390_._5_._peg_._173 and 334390_._5_._peg_._173

2. Glycolate:NAD+ oxidoreductase (rxn00512_c), EC 1.1.1.26, 1.1.1.29, 1.1.99.14
   NAD + Glycolate <-> NADH + Glyoxalate + H+  (cytosol)
   Genes: (334390_._5_._peg_._173 and 334390_._5_._peg_._173) or 334390_._5_._peg_._173

3. glycine synthase (rxn00908_c), EC 1.4.4.2, 1.8.1.4, 2.1.2.10
   NAD + Glycine + Tetrahydrofolate <-> NADH + CO2 + NH3 + 5-10-Methylenetetrahydrofolate  (cytosol)
   Genes: 334390_._5_._peg_._136

4. hydroxypyruvate carboxy-lyase (glycolaldehyde-forming) (rxn01014_c), EC 4.1.1.40
   H+ + Hydroxypyruvate <-> CO2 + Glycolaldehyde  (cytosol)
   Genes: 334390_._5_._peg_._1261

Genes: 334390_._5_._peg_._173, 334390_._5_._peg_._136, 334390_._5_._peg_._1261